One subsystem of Stanieria-Cyanosphaera (paromita98/RECONSTRUCTION-OF-GENOME-SCALE-METABOLIC-MODEL), a genome-scale metabolic model of Stanieria cyanosphaera: 5 reactions and 3 genes.

reaction | equation | compartment | EC | gene rule | PMID
D-Glutamine amidohydrolase | H2O + D-Glutamine => NH3 + D-Glutamate | cytosol | 3.5.1.38, 3.5.1.2 | NC_019748_1_2334683_2334000 and NC_019748_1_3647630_3648247 | -
glutamine synthetase, putative | NH3 + ATP + Undecaprenyl-diphospho-N-acetylmuramoyl-(N-acetylglucosamine)-L-alanyl-D-glutamyl-L-lysyl-D-alanyl-D-alanine => Phosphate + H+ + ADP + Undecaprenyl-diphospho-N-acetylmuramoyl-(N-acetylglucosamine)-L-alanyl-D-glutaminyl-L-lysyl-D-alanyl-D-alanine | cytosol | 6.3.1.2 | NC_019748_1_2174565_2173147 | -
glutamine synthetase, putative | NH3 + ATP + Undecaprenyl-diphospho-N-acetylmuramoyl--N-acetylglucosamine-L-ala-D-glu-meso-2-6-diaminopimeloyl-D-ala-D-ala => Phosphate + H+ + ADP + Undecaprenyl-diphospho-N-acetylmuramoyl-(N-acetylglucosamine)-L-alanyl-D-glutaminyl-meso-2,6-diaminopimeloyl-D-alanyl-D-alanine | cytosol | 6.3.1.2 | NC_019748_1_2174565_2173147 | -
L-Glutamate:ammonia ligase (ADP-forming) | NH3 + ATP + L-Glutamate => Phosphate + H+ + ADP + L-Glutamine | cytosol | 6.3.1.2 | NC_019748_1_2174565_2173147 | -
L-Glutamine amidohydrolase | H2O + L-Glutamine => NH3 + L-Glutamate | cytosol | 3.5.1.38, 3.5.1.2 | NC_019748_1_2334683_2334000 and NC_019748_1_3647630_3648247 | -

Genes: NC_019748_1_2174565_2173147, NC_019748_1_2334683_2334000, NC_019748_1_3647630_3648247

Subsystem: ammonia assimilation cycle III